6-gingerol analog biosynthesis (engineered) in an organism or community that the file does not name
Subsystem of F_prausnitzii_A2165 (cumbof/muODE), a genome-scale metabolic model of an organism or community that the file does not name. It holds 39 reactions and 3 genes.

reaction | equation | compartment | EC | gene rule | PMID
Butanoate:CoA ligase (AMP-forming) | ATP + CoA + Butyrate -> PPi + H+ + AMP + Butyryl-CoA | cytosol | 6.2.1.2, 6.2.1.3 | CP022479_1_2324 | -
Palmitate:CoA ligase (AMP-forming) | ATP + CoA + Palmitate -> PPi + H+ + AMP + Palmitoyl-CoA | cytosol | 6.2.1.2, 6.2.1.3 | CP022479_1_2324 | -
acyl-CoA oxidase (hexadecanoyl-CoA), peroxisomal | O2 + Palmitoyl-CoA -> H2O2 + (2E)-Hexadecenoyl-CoA | cytosol | 1.3.3.6 | CP022479_1_2162 | -
(S)-Hydroxyoctanoyl-CoA:NAD+ oxidoreductase | NAD + (S)-Hydroxyoctanoyl-CoA <-> H+ + NADH + 3-Oxooctanoyl-CoA | cytosol | 1.1.1.35 | CP022479_1_353 | -
FACOAL140(ISO) | ATP + CoA + fa1 -> PPi + AMP + fa1coa | cytosol | 6.2.1.2, 6.2.1.3 | CP022479_1_2324 | -
FACOAL150(anteiso) | ATP + CoA + fa4 -> PPi + AMP + fa4coa | cytosol | 6.2.1.2, 6.2.1.3 | CP022479_1_2324 | -
FACOAL150(ISO) | ATP + CoA + fa3 -> PPi + AMP + fa3coa | cytosol | 6.2.1.2, 6.2.1.3 | CP022479_1_2324 | -
FACOAL160(ISO) | ATP + CoA + fa6 -> PPi + AMP + fa6coa | cytosol | 6.2.1.2, 6.2.1.3 | CP022479_1_2324 | -
FACOAL170(anteiso) | ATP + CoA + fa12 -> PPi + AMP + fa12coa | cytosol | 6.2.1.2, 6.2.1.3 | CP022479_1_2324 | -
FACOAL170(ISO) | ATP + CoA + fa11 -> PPi + AMP + fa11coa | cytosol | 6.2.1.2, 6.2.1.3 | CP022479_1_2324 | -
acyl-coenzyme A ligase | ATP + CoA + Myristic acid -> PPi + H+ + AMP + Myristoyl-CoA | cytosol | 6.2.1.2, 6.2.1.3 | CP022479_1_2324 | -
acyl-CoA oxidase | O2 + Myristoyl-CoA -> H2O2 + (2E)-Tetradecenoyl-CoA | cytosol | 1.3.3.6 | CP022479_1_2162 | -
fatty-acid-CoA ligase (decanoate transport via vectoral Co-A coupling) | ATP [cytosol] + CoA [cytosol] + H+ [extracellular space] + Decanoate [extracellular space] -> PPi [cytosol] + 2 H+ [cytosol] + AMP [cytosol] + Decanoyl-CoA [cytosol] | several | 6.2.1.2, 6.2.1.3 | CP022479_1_2324 | -
acyl-CoA oxidase (decanoyl-CoA), peroxisomal | O2 + Decanoyl-CoA -> H2O2 + (2E)-Decenoyl-CoA | cytosol | 1.3.3.6 | CP022479_1_2162 | -
fatty-acid-CoA ligase (dodecanoate transport via vectoral Co-A coupling) | ATP [cytosol] + CoA [cytosol] + H+ [extracellular space] + ddca [extracellular space] -> PPi [cytosol] + 2 H+ [cytosol] + AMP [cytosol] + Lauroyl-CoA [cytosol] | several | 6.2.1.2, 6.2.1.3 | CP022479_1_2324 | -
acyl-CoA oxidase (dodecanoyl-CoA), peroxisomal | O2 + Lauroyl-CoA -> H2O2 + (2E)-Dodecenoyl-CoA | cytosol | 1.3.3.6 | CP022479_1_2162 | -
fatty-acid-CoA ligase (tetradecanoate transport via vectoral Co-A coupling) | ATP [cytosol] + CoA [cytosol] + H+ [extracellular space] + Myristic acid [extracellular space] -> PPi [cytosol] + 2 H+ [cytosol] + AMP [cytosol] + Myristoyl-CoA [cytosol] | several | 6.2.1.2, 6.2.1.3 | CP022479_1_2324 | -
fatty-acid-CoA ligase (tetradecenoate transport via vectoral Co-A coupling) | ATP [cytosol] + CoA [cytosol] + H+ [extracellular space] + tetradecenoate [extracellular space] -> PPi [cytosol] + H+ [cytosol] + AMP [cytosol] + Tetradecenoyl-CoA [cytosol] | several | 6.2.1.2, 6.2.1.3 | CP022479_1_2324 | -
fatty-acid-CoA ligase (hexadecanoate transport via vectoral Co-A coupling) | ATP [cytosol] + CoA [cytosol] + H+ [extracellular space] + Palmitate [extracellular space] -> PPi [cytosol] + 2 H+ [cytosol] + AMP [cytosol] + Palmitoyl-CoA [cytosol] | several | 6.2.1.2, 6.2.1.3 | CP022479_1_2324 | -
fatty-acid-CoA ligase (hexadecenoate transport via vectoral Co-A coupling) | ATP [cytosol] + CoA [cytosol] + H+ [extracellular space] + hexadecenoate [extracellular space] -> PPi [cytosol] + H+ [cytosol] + AMP [cytosol] + Hexadecenoyl-CoA [cytosol] | several | 6.2.1.2, 6.2.1.3 | CP022479_1_2324 | -
fatty-acid-CoA ligase (octadecanoate transport via vectoral Co-A coupling) | ATP [cytosol] + CoA [cytosol] + H+ [extracellular space] + ocdca [extracellular space] -> PPi [cytosol] + 2 H+ [cytosol] + AMP [cytosol] + strcoa [cytosol] | several | 6.2.1.2, 6.2.1.3 | CP022479_1_2324 | -
acyl-CoA oxidase (octadecanoyl-CoA), peroxisomal | H+ + O2 + strcoa -> H2O2 + (2E)-Octadecenoyl-CoA | cytosol | 1.3.3.6 | CP022479_1_2162 | -
fatty-acid-CoA ligase (octadecenoate transport via vectoral Co-A coupling) | ATP [cytosol] + CoA [cytosol] + H+ [extracellular space] + octadecenoate [extracellular space] -> PPi [cytosol] + H+ [cytosol] + AMP [cytosol] + Octadecenoyl-CoA [cytosol] | several | 6.2.1.2, 6.2.1.3 | CP022479_1_2324 | -
fatty-acid-CoA ligase (hexanoate transport via vectoral Co-A coupling) | ATP [cytosol] + CoA [cytosol] + H+ [extracellular space] + Hexanoate [extracellular space] -> PPi [cytosol] + 2 H+ [cytosol] + AMP [cytosol] + Hexanoyl-CoA [cytosol] | several | 6.2.1.2, 6.2.1.3 | CP022479_1_2324 | -
fatty-acid-CoA ligase (octanoate transport via vectoral Co-A coupling) | ATP [cytosol] + CoA [cytosol] + H+ [extracellular space] + octanoate [extracellular space] -> PPi [cytosol] + 2 H+ [cytosol] + AMP [cytosol] + Octanoyl-CoA [cytosol] | several | 6.2.1.2, 6.2.1.3 | CP022479_1_2324 | -
octanoyl-CoA ligase | ATP + CoA + octanoate -> PPi + H+ + AMP + Octanoyl-CoA | cytosol | 6.2.1.2, 6.2.1.3 | CP022479_1_2324 | -
fatty-acid--CoA ligase (octadecynoate) | ATP + CoA + octadecynoate -> PPi + AMP + Octadecynoyl-CoA | cytosol | 6.2.1.2, 6.2.1.3 | CP022479_1_2324 | -
acyl-coenzyme A ligase | ATP + CoA + ocdca -> PPi + H+ + AMP + strcoa | cytosol | 6.2.1.2, 6.2.1.3 | CP022479_1_2324 | -
acyl-coenzyme A ligase | ATP + CoA + ddca -> PPi + H+ + AMP + Lauroyl-CoA | cytosol | 6.2.1.2, 6.2.1.3 | CP022479_1_2324 | -
fatty-acid--CoA ligase (decanoate), peroxisomal | ATP + CoA + Decanoate -> PPi + H+ + AMP + Decanoyl-CoA | cytosol | 6.2.1.2, 6.2.1.3 | CP022479_1_2324 | -
fatty-acid--CoA ligase (Iso-C16:1) | ATP + CoA + Fatty acid (Iso-C16:1) <-> PPi + H+ + AMP + Iso-C16:1 CoA | cytosol | 6.2.1.2, 6.2.1.3 | CP022479_1_2324 | -
fatty-acid--CoA ligase (anteiso-C17:1) | ATP + CoA + Fatty acid (Anteiso-C17:1) <-> PPi + H+ + AMP + Anteiso-C17:1 CoA | cytosol | 6.2.1.2, 6.2.1.3 | CP022479_1_2324 | -
fatty-acid--CoA ligase (Iso-C17:1) | ATP + CoA + Fatty acid (Iso-C17:1) <-> PPi + H+ + AMP + Iso-C17:1 CoA | cytosol | 6.2.1.2, 6.2.1.3 | CP022479_1_2324 | -
fatty-acid--CoA ligase (Iso-C14:0) | ATP + CoA + fa1 -> PPi + AMP + Iso-C14:0 CoA | cytosol | 6.2.1.2, 6.2.1.3 | CP022479_1_2324 | -
fatty-acid--CoA ligase (anteiso-C15:0) | ATP + CoA + fa4 -> PPi + AMP + Anteiso-C15:0 CoA | cytosol | 6.2.1.2, 6.2.1.3 | CP022479_1_2324 | -
fatty-acid--CoA ligase (Iso-C15:0) | ATP + CoA + fa3 -> PPi + AMP + Iso-C15:0 CoA | cytosol | 6.2.1.2, 6.2.1.3 | CP022479_1_2324 | -
fatty-acid--CoA ligase (Iso-C16:0) | ATP + CoA + fa6 -> PPi + AMP + Iso-C16:0 CoA | cytosol | 6.2.1.2, 6.2.1.3 | CP022479_1_2324 | -
fatty-acid--CoA ligase (Iso-C17:0) | ATP + CoA + fa11 -> PPi + AMP + Iso-C17:0 CoA | cytosol | 6.2.1.2, 6.2.1.3 | CP022479_1_2324 | -
acyl coa transferase (c18:1(c9)) | ATP + CoA + Oleate -> PPi + H+ + AMP + cis-octadec-9-enoyl-coa | cytosol | 6.2.1.2, 6.2.1.3 | CP022479_1_2324 | -